EMBL GEMs Facklamia languida CCUG 37842: Transport, Inner Membrane
Organism: Facklamia languida CCUG 37842
54 reactions and 17 genes.
The model file names no subsystems; reactions are grouped by the subsystem or pathway that their identifiers have in BiGG, VMH, KEGG or MetaCyc, so a group may be only a fragment of its pathway.

reaction | equation | compartment | EC | gene rule | PMID
12DGR120tipp: 1,2 diacylglycerol transport via flipping (periplasm to cytoplasm, n-C12:0) | 1,2-Diacyl-sn-glycerol (didodecanoyl, n-C12:0) [periplasm] => 1,2-Diacyl-sn-glycerol (didodecanoyl, n-C12:0) [cytosol] | several | - | - | -
12DGR180tipp: 1,2 diacylglycerol transport via flipping (periplasm to cytoplasm, n-C18:0) | 1,2-Diacyl-sn-glycerol (dioctadecanoyl, n-C18:0) [periplasm] => 1,2-Diacyl-sn-glycerol (dioctadecanoyl, n-C18:0) [cytosol] | several | - | - | -
12DGR181tipp: 1,2 diacylglycerol transport via flipping (periplasm to cytoplasm, n-C18:1) | 1,2-Diacyl-sn-glycerol (dioctadec-11-enoyl, n-C18:1) [periplasm] => 1,2-Diacyl-sn-glycerol (dioctadec-11-enoyl, n-C18:1) [cytosol] | several | - | - | -
14GLUCANabcpp: 1,4-alpha-D-glucan transport via ABC system (periplasm) | ATP [cytosol] + H2O [cytosol] + 1,4-alpha-D-glucan [periplasm] => 1,4-alpha-D-glucan [cytosol] + ADP [cytosol] + H+ [cytosol] + Phosphate [cytosol] | several | - | - | -
2AGPA140tipp: 2-Acyl-sn-glycero-3-phosphatidate (n-C14:0) transporter via facilitated diffusion (periplasm) | 2-tetradecanoyl-sn-glycerol 3-phosphate [periplasm] => 2-tetradecanoyl-sn-glycerol 3-phosphate [cytosol] | several | - | - | -
2AGPA160tipp: 2-Acyl-sn-glycero-3-phosphatidate (n-C16:0) transporter via facilitated diffusion (periplasm) | 2-hexadecanoyl-sn-glycerol 3-phosphate [periplasm] => 2-hexadecanoyl-sn-glycerol 3-phosphate [cytosol] | several | - | - | -
2AGPA161tipp: 2-Acyl-sn-glycero-3-phosphatidate (n-C16:1) transporter via facilitated diffusion (periplasm) | 2-hexadec-9-enoyl-sn-glycerol 3-phosphate [periplasm] => 2-hexadec-9-enoyl-sn-glycerol 3-phosphate [cytosol] | several | - | - | -
2AGPE120tipp: 2-Acyl-sn-glycero-3-phosphoethanolamine (n-C12:0) transporter via facilitated diffusion (periplasm) | 2-Acyl-sn-glycero-3-phosphoethanolamine (n-C12:0) [periplasm] => 2-Acyl-sn-glycero-3-phosphoethanolamine (n-C12:0) [cytosol] | several | - | - | -
2AGPE140tipp: 2-Acyl-sn-glycero-3-phosphoethanolamine (n-C14:0) transporter via facilitated diffusion (periplasm) | 2-Acyl-sn-glycero-3-phosphoethanolamine (n-C14:0) [periplasm] => 2-Acyl-sn-glycero-3-phosphoethanolamine (n-C14:0) [cytosol] | several | - | - | -
2AGPE141tipp: 2-Acyl-sn-glycero-3-phosphoethanolamine (n-C14:1) transporter via facilitated diffusion (periplasm) | 2-Acyl-sn-glycero-3-phosphoethanolamine (n-C14:1) [periplasm] => 2-Acyl-sn-glycero-3-phosphoethanolamine (n-C14:1) [cytosol] | several | - | - | -
2AGPE160tipp: 2-Acyl-sn-glycero-3-phosphoethanolamine (n-C16:0) transporter via facilitated diffusion (periplasm) | 2-Acyl-sn-glycero-3-phosphoethanolamine (n-C16:0) [periplasm] => 2-Acyl-sn-glycero-3-phosphoethanolamine (n-C16:0) [cytosol] | several | - | - | -
2AGPE161tipp: 2-Acyl-sn-glycero-3-phosphoethanolamine (n-C16:1) transporter via facilitated diffusion (periplasm) | 2-Acyl-sn-glycero-3-phosphoethanolamine (n-C16:1) [periplasm] => 2-Acyl-sn-glycero-3-phosphoethanolamine (n-C16:1) [cytosol] | several | - | - | -
2AGPE180tipp: 2-Acyl-sn-glycero-3-phosphoethanolamine (n-C18:0) transporter via facilitated diffusion (periplasm) | 2-Acyl-sn-glycero-3-phosphoethanolamine (n-C18:0) [periplasm] => 2-Acyl-sn-glycero-3-phosphoethanolamine (n-C18:0) [cytosol] | several | - | - | -
2AGPE181tipp: 2-Acyl-sn-glycero-3-phosphoethanolamine (n-C18:1) transporter via facilitated diffusion (periplasm) | 2-Acyl-sn-glycero-3-phosphoethanolamine (n-C18:1) [periplasm] => 2-Acyl-sn-glycero-3-phosphoethanolamine (n-C18:1) [cytosol] | several | - | - | -
2AGPG120tipp: 2-Acyl-sn-glycero-3-phosphoglycerol (n-C12:0) transporter via facilitated diffusion (periplasm) | 2-Acyl-sn-glycero-3-phosphoglycerol (n-C12:0) [periplasm] => 2-Acyl-sn-glycero-3-phosphoglycerol (n-C12:0) [cytosol] | several | - | - | -
2AGPG181tipp: 2-Acyl-sn-glycero-3-phosphoglycerol (n-C18:1) transporter via facilitated diffusion (periplasm) | 2-Acyl-sn-glycero-3-phosphoglycerol (n-C18:1) [periplasm] => 2-Acyl-sn-glycero-3-phosphoglycerol (n-C18:1) [cytosol] | several | - | - | -
2OBUTt2ipp: 2-oxobutanoate transport out via proton symport (periplasm) | 2-Oxobutanoate [cytosol] + H+ [cytosol] => H+ [periplasm] + 2-Oxobutanoate [periplasm] | several | - | - | -
ADEt2rpp: Adenine transport via proton symport (reversible) (periplasm) | Adenine [periplasm] + H+ [periplasm] <=> Adenine [cytosol] + H+ [cytosol] | several | - | WP_006308252.1 | -
ALAALAabcpp: D-alanyl-D-alanine (DalaDala) transport via ABC system (periplasm) | ATP [cytosol] + H2O [cytosol] + D-Alanyl-D-alanine [periplasm] => ADP [cytosol] + D-Alanyl-D-alanine [cytosol] + H+ [cytosol] + Phosphate [cytosol] | several | - | (WP_006308655.1 and WP_006308674.1 and WP_006308677.1 and WP_006308678.1 and WP_006308679.1) or (WP_006308655.1 and WP_006308674.1 and WP_006308678.1 and WP_006308679.1 and WP_006309398.1) | -
ALAt4pp: L-alanine transport in via sodium symport (periplasm) | L-Alanine [periplasm] + Sodium [periplasm] => L-Alanine [cytosol] + Sodium [cytosol] | several | - | WP_006308532.1 | -
CGLYabcpp: L-Cysteinylglycine (Cys-Gly) transport via ABC system (periplasm) | ATP [cytosol] + H2O [cytosol] + Cys-Gly [periplasm] => ADP [cytosol] + Cys-Gly [cytosol] + H+ [cytosol] + Phosphate [cytosol] | several | - | (WP_006308655.1 and WP_006308674.1 and WP_006308677.1 and WP_006308678.1 and WP_006308679.1) or (WP_006308655.1 and WP_006308674.1 and WP_006308678.1 and WP_006308679.1 and WP_006309398.1) | -
DARBt3ipp: D-arabinose transport via proton antiport (periplasm) | H+ [periplasm] + D Arabinose [cytosol] => H+ [cytosol] + D Arabinose [periplasm] | several | - | WP_006309447.1 | -
GALabcpp: D-galactose transport via ABC system (periplasm) | ATP [cytosol] + H2O [cytosol] + D-Galactose [periplasm] => ADP [cytosol] + D-Galactose [cytosol] + H+ [cytosol] + Phosphate [cytosol] | several | 3.6.3.17 | WP_006308170.1 and WP_006308179.1 and WP_040447909.1 | -
GLCabcpp: D-glucose transport via ABC system (periplasm) | ATP [cytosol] + H2O [cytosol] + D-Glucose [periplasm] => ADP [cytosol] + D-Glucose [cytosol] + H+ [cytosol] + Phosphate [cytosol] | several | 3.6.3.17 | WP_006308170.1 and WP_006308179.1 and WP_040447909.1 | -
GLYt4pp: Glycine transport in via sodium symport (periplasm) | Glycine [periplasm] + Sodium [periplasm] => Glycine [cytosol] + Sodium [cytosol] | several | - | WP_006308532.1 | -
H2Otpp: H2O transport via diffusion (periplasm) | H2O [periplasm] <=> H2O [cytosol] | several | - | none (spontaneous) | -
HEXt2rpp: Hexanoate transport via proton symport, reversible (periplasm) | H+ [periplasm] + Hexanoate (n-C6:0) [periplasm] <=> H+ [cytosol] + Hexanoate (n-C6:0) [cytosol] | several | - | - | -
HISabcpp: L-histidine transport via ABC system (periplasm) | ATP [cytosol] + H2O [cytosol] + L-Histidine [periplasm] => ADP [cytosol] + H+ [cytosol] + L-Histidine [cytosol] + Phosphate [cytosol] | several | 3.6.3.21 | WP_006308594.1 and WP_040448209.1 | -
LYSabcpp: L-lysine transport via ABC system (periplasm) | ATP [cytosol] + H2O [cytosol] + L-Lysine [periplasm] => ADP [cytosol] + H+ [cytosol] + L-Lysine [cytosol] + Phosphate [cytosol] | several | 3.6.3.21 | WP_006308594.1 and WP_040448209.1 | -
NACtpp: Nicotinic acid uptake (periplasm) | Nicotinate [periplasm] => Nicotinate [cytosol] | several | - | - | -
NMNPtpp: NMN permease (periplasm) | NMN [periplasm] => NMN [cytosol] | several | - | - | -
PA120abcpp: Phosphatidate transport via ABC system (n-C12:0, periplasm) | ATP [cytosol] + H2O [cytosol] + 1,2-didodecanoyl-sn-glycerol 3-phosphate [cytosol] => ADP [cytosol] + H+ [cytosol] + Phosphate [cytosol] + 1,2-didodecanoyl-sn-glycerol 3-phosphate [periplasm] | several | - | WP_006308075.1 | -
PA140abcpp: Phosphatidate transport via ABC system (n-C14:0, periplasm) | ATP [cytosol] + H2O [cytosol] + 1,2-ditetradecanoyl-sn-glycerol 3-phosphate [cytosol] => ADP [cytosol] + H+ [cytosol] + Phosphate [cytosol] + 1,2-ditetradecanoyl-sn-glycerol 3-phosphate [periplasm] | several | - | WP_006308075.1 | -
PA160abcpp: Phosphatidate transport via ABC system (n-C16:0, periplasm) | ATP [cytosol] + H2O [cytosol] + 1,2-dihexadecanoyl-sn-glycerol 3-phosphate [cytosol] => ADP [cytosol] + H+ [cytosol] + Phosphate [cytosol] + 1,2-dihexadecanoyl-sn-glycerol 3-phosphate [periplasm] | several | - | WP_006308075.1 | -
PA161abcpp: Phosphatidate transport via ABC system (n-C16:1, periplasm) | ATP [cytosol] + H2O [cytosol] + 1,2-dihexadec-9-enoyl-sn-glycerol 3-phosphate [cytosol] => ADP [cytosol] + H+ [cytosol] + Phosphate [cytosol] + 1,2-dihexadec-9-enoyl-sn-glycerol 3-phosphate [periplasm] | several | - | WP_006308075.1 | -
PA180abcpp: Phosphatidate transport via ABC system (n-C18:0, periplasm) | ATP [cytosol] + H2O [cytosol] + 1,2-dioctadecanoyl-sn-glycerol 3-phosphate [cytosol] => ADP [cytosol] + H+ [cytosol] + Phosphate [cytosol] + 1,2-dioctadecanoyl-sn-glycerol 3-phosphate [periplasm] | several | - | WP_006308075.1 | -
PA181abcpp: Phosphatidate transport via ABC system (n-C18:1, periplasm) | ATP [cytosol] + H2O [cytosol] + 1,2-dioctadec-11-enoyl-sn-glycerol 3-phosphate [cytosol] => ADP [cytosol] + H+ [cytosol] + Phosphate [cytosol] + 1,2-dioctadec-11-enoyl-sn-glycerol 3-phosphate [periplasm] | several | - | WP_006308075.1 | -
PE120abcpp: Phosphatidylethanolamine transport via ABC system (n-C12:0, periplasm) | ATP [cytosol] + H2O [cytosol] + Phosphatidylethanolamine (didodecanoyl, n-C12:0) [cytosol] => ADP [cytosol] + H+ [cytosol] + Phosphate [cytosol] + Phosphatidylethanolamine (didodecanoyl, n-C12:0) [periplasm] | several | - | WP_006308075.1 | -
PE140abcpp: Phosphatidylethanolamine transport via ABC system (n-C14:0, periplasm) | ATP [cytosol] + H2O [cytosol] + Phosphatidylethanolamine (ditetradecanoyl, n-C14:0) [cytosol] => ADP [cytosol] + H+ [cytosol] + Phosphate [cytosol] + Phosphatidylethanolamine (ditetradecanoyl, n-C14:0) [periplasm] | several | - | WP_006308075.1 | -
PE141abcpp: Phosphatidylethanolamine transport via ABC system (n-C14:1, periplasm) | ATP [cytosol] + H2O [cytosol] + Phosphatidylethanolamine (ditetradec-7-enoyl, n-C14:1) [cytosol] => ADP [cytosol] + H+ [cytosol] + Phosphate [cytosol] + Phosphatidylethanolamine (ditetradec-7-enoyl, n-C14:1) [periplasm] | several | - | WP_006308075.1 | -
PE160abcpp: Phosphatidylethanolamine transport via ABC system (n-C16:0, periplasm) | ATP [cytosol] + H2O [cytosol] + Phosphatidylethanolamine (dihexadecanoyl, n-C16:0) [cytosol] => ADP [cytosol] + H+ [cytosol] + Phosphate [cytosol] + Phosphatidylethanolamine (dihexadecanoyl, n-C16:0) [periplasm] | several | - | WP_006308075.1 | -
PE161abcpp: Phosphatidylethanolamine transport via ABC system (n-C16:1, periplasm) | ATP [cytosol] + H2O [cytosol] + Phosphatidylethanolamine (dihexadec-9enoyl, n-C16:1) [cytosol] => ADP [cytosol] + H+ [cytosol] + Phosphate [cytosol] + Phosphatidylethanolamine (dihexadec-9enoyl, n-C16:1) [periplasm] | several | - | WP_006308075.1 | -
PE180abcpp: Phosphatidylethanolamine transport via ABC system (n-C18:0, periplasm) | ATP [cytosol] + H2O [cytosol] + Phosphatidylethanolamine (dioctadecanoyl, n-C18:0) [cytosol] => ADP [cytosol] + H+ [cytosol] + Phosphate [cytosol] + Phosphatidylethanolamine (dioctadecanoyl, n-C18:0) [periplasm] | several | - | WP_006308075.1 | -
PE181abcpp: Phosphatidylethanolamine transport via ABC system (n-C18:1, periplasm) | ATP [cytosol] + H2O [cytosol] + Phosphatidylethanolamine (dioctadec-11-enoyl, n-C18:1) [cytosol] => ADP [cytosol] + H+ [cytosol] + Phosphate [cytosol] + Phosphatidylethanolamine (dioctadec-11-enoyl, n-C18:1) [periplasm] | several | - | WP_006308075.1 | -
PG120abcpp: Phosphatidylglycerol transport via ABC system (n-C12:0, periplasm) | ATP [cytosol] + H2O [cytosol] + Phosphatidylglycerol (didodecanoyl, n-C12:0) [cytosol] => ADP [cytosol] + H+ [cytosol] + Phosphate [cytosol] + Phosphatidylglycerol (didodecanoyl, n-C12:0) [periplasm] | several | - | WP_006308075.1 | -
PG181abcpp: Phosphatidylglycerol transport via ABC system (n-C18:1, periplasm) | ATP [cytosol] + H2O [cytosol] + Phosphatidylglycerol (dioctadec-11-enoyl, n-C18:1) [cytosol] => ADP [cytosol] + H+ [cytosol] + Phosphate [cytosol] + Phosphatidylglycerol (dioctadec-11-enoyl, n-C18:1) [periplasm] | several | - | WP_006308075.1 | -
PTRCabcpp: Putrescine transport via ABC system (periplasm) | ATP [cytosol] + H2O [cytosol] + Putrescine [periplasm] => ADP [cytosol] + H+ [cytosol] + Phosphate [cytosol] + Putrescine [cytosol] | several | 3.6.3.31 | WP_006308636.1 | -
PTRCORNt7pp: Putrescine/ornithine antiporter (periplasm) | Ornithine [cytosol] + Putrescine [periplasm] <=> Putrescine [cytosol] + Ornithine [periplasm] | several | - | - | -
ARGORNt7pp: Arginine/ornithine antiporter (periplasm) | Ornithine [cytosol] + L-Arginine [periplasm] <=> L-Arginine [cytosol] + Ornithine [periplasm] | several | - | - | -
ARGt3pp: L-arginine transport out via proton antiport (cytoplasm to periplasm) | L-Arginine [cytosol] + H+ [periplasm] => H+ [cytosol] + L-Arginine [periplasm] | several | - | - | -
ARGabcpp: L-arginine transport via ABC system (periplasm) | ATP [cytosol] + H2O [cytosol] + L-Arginine [periplasm] => ADP [cytosol] + L-Arginine [cytosol] + H+ [cytosol] + Phosphate [cytosol] | several | 3.6.3.21 | WP_006308594.1 and WP_040448209.1 | -
PYDAMtpp: Pyridoxamine import | Pyridoxamine [periplasm] => Pyridoxamine [cytosol] | several | - | - | -
GTHRDabc2pp: Glutathione export via ABC system (cytoplasm to periplasm) | ATP [cytosol] + Reduced glutathione [cytosol] + H2O [cytosol] => ADP [cytosol] + H+ [cytosol] + Phosphate [cytosol] + Reduced glutathione [periplasm] | several | - | WP_006307951.1 | -
GTHRDabcpp: Reduced glutathione via ABC system (periplasm) | ATP [cytosol] + H2O [cytosol] + Reduced glutathione [periplasm] => ADP [cytosol] + Reduced glutathione [cytosol] + H+ [cytosol] + Phosphate [cytosol] | several | - | - | -